Organism: Yersinia pseudotuberculosis YPIII
Category: Metabolite Pathway / Metabolic
Propagated by homology from SMP0000967

Summary:
The colonic acid building blocks biosynthesis starts with a Beta-D-Glucose undergoing a transport reaction mediated by a glucose PTS permease. The permease phosphorylates the Beta-D-Glucose, producing a Beta-D-Glucose 6-phosphate. This compound can either change to an Alpha-D-Glucose 6-phosphate spontaneously or into a fructose 6-phosphate through a glucose-6-phosphate isomerase. The latter compound can also be present in E.coli through the interaction of D-fructose and a mannose PTS permease which phosphorylate the D-fructose. Fructose 6-phosphate interacts in a reversible reaction with mannose-6-phosphate isomerase in order to produce a Alpha-D-mannose 6-phosphate. This compound can also be present in E.coli through the interaction of Alpha-D-mannose and a mannose PTS permease which phosphorylates the alpha-D-mannose. Alpha-D-mannose 6-phosphate interacts in a reversible reaction with a phosphomannomutase to produce a alpha-D-mannose 1-phosphate. This compound in turn with a hydrogen ion and gtp undergoes a reaction with a mannose-1-phosphate guanylyltransferase, releasing a pyrophosphate and producing a guanosine diphosphate mannose. Guanosine diphosphate mannose interacts with gdp-mannose 4,6-dehydratase releasing a water, and gdp-4-dehydro-6-deoxy-D-mannose. This compound in turn with hydrogen ion and NADPH interact with GDP-L-fucose synthase releasing NADP and producing a GDP-L-fucose. The Alpha-D-Glucose 6-phosphate interacts in a reversible reaction with phosphoglucomutase-1 to produce a alpha-D-glucose 1-phosphate. This in turn with UTP and hydrogen ion interact with UTP--glucose-1-phosphate uridyleltransferase releasing a pyrophosphate and UDP-glucose. UDP-glucose can either interact with galactose-1-phosphate uridylyltransferase to produce a UDP-galactose or in turn with NAD and water interact with UDP-glucose 6-dehydrogenase releasing a NADH and a hydrogen ion and producing a UDP-glucuronate. GDP-L-fucose, UDP-glucose, UDP-galactose and UDP-glucuronate are sugars that need to be activated in the form of nucleotide sugar prior to their assembly into colanic acid, also known as M antigen. Colanic acid is an extracellular polysaccharide which has been linked to a cluster of 19 genes(wca).

Pathway: Colanic Acid Building Blocks Biosynthesis (SMP0446266)